dTDP-6-deoxy-D-allose biosynthesis in an organism or community that the file does not name
Subsystem of kegg_model (ArnaudBelcour/kegg2bipartitegraph), a genome-scale metabolic model of an organism or community that the file does not name. It holds 3 reactions and 3 genes.

reaction | equation | compartment | EC | gene rule | PMID
R10573: dTDP-6-deoxy-alpha-D-allose:NADP+ oxidoreductase | dTDP-6-deoxy-D-allose + NADP+ => dTDP-4-oxo-6-deoxy-D-allose + NADPH + H+ | cytosol | - | K13313 | -
R06437: dTDP-4-dehydro-6-deoxy-alpha-D-glucose 3-epimerase | dTDP-4-oxo-6-deoxy-D-glucose => dTDP-4-oxo-6-deoxy-D-allose | cytosol | - | K13312 or K19855 | -
R06438: dTDP-6-deoxy-alpha-D-allose:NAD+ oxidoreductase | dTDP-6-deoxy-D-allose + NAD+ => dTDP-4-oxo-6-deoxy-D-allose + NADH + H+ | cytosol | - | K13313 | -